Tepidimicrobiaceae_MAG_01_testmultiplegenomes (TheMEMOLab/SalmonMicrobialGenomeAtlas_SMGA): Reactions with no subsystem
Organism: an organism or community that the file does not name
5 reactions and 8 genes.

reaction | equation | compartment | EC | gene rule | PMID
ATP synthase (four protons for one ATP) | ADP [cytosol] + 4 H+ [extracellular space] + phosphate [cytosol] <-> ATP [cytosol] + H2O [cytosol] + 3 H+ [cytosol] | several | 3.6.3.14 | Tepidimicrobiaceae_MAG_01__testmultiplegenomes.RAST.CDS.333 or (Tepidimicrobiaceae_MAG_01__testmultiplegenomes.RAST.CDS.330 and (Tepidimicrobiaceae_MAG_01__testmultiplegenomes.RAST.CDS.327 or Tepidimicrobiaceae_MAG_01__testmultiplegenomes.RAST.CDS.1131) and Tepidimicrobiaceae_MAG_01__testmultiplegenomes.RAST.CDS.329 and Tepidimicrobiaceae_MAG_01__testmultiplegenomes.RAST.CDS.328) or Tepidimicrobiaceae_MAG_01__testmultiplegenomes.RAST.CDS.334 | -
Nitrate reductase (Menaquinol-8) | 2 H+ [cytosol] + Menaquinol 8 [cytosol] + Nitrate [cytosol] -> H2O [cytosol] + 2 H+ [extracellular space] + Menaquinone 8 [cytosol] + Nitrite [cytosol] | several | - | Tepidimicrobiaceae_MAG_01__testmultiplegenomes.RAST.CDS.859 | -
bio1 | 0.00280616 10-Formyltetrahydrofolate + 0.00280616 2-Demethylmenaquinone 8 + 0.00280616 5-Methyltetrahydrofolate + 0.00280616 acyl carrier protein + 0.0250106 Peptidoglycan polymer (n subunits) + 0.00280616 Adenosylcobalamin + 0.427934 L-alanine + 0.00280616 S-Adenosyl-L-methionine + 0.246697 L-arginine + 0.200831 L-asparagine + 0.200831 L-aspartate + 40.1102 ATP + 0.00280616 Biotin + 0.00280616 calcium(2+) + 0.00280616 Chloride + 0.0311453 cardiolipin (tetraoctadecanoyl, n-C18:0) + 0.00280616 CoA + 0.00280616 Co2+ + 0.0250106 core oligosaccharide lipid A + 0.0841036 CTP + 0.00280616 Cu2+ + 0.0761465 L-cysteine + 0.0212149 dATP + 0.0108318 dCTP + 0.0108318 dGTP + DNA replication + 0.0212149 dTTP + 0.00280616 FAD + 0.00280616 Fe2+ + 0.00280616 Fe3+ + 0.00280616 FMN + 0.219088 L-glutamine + 0.219088 L-glutamate + 0.50987 Glycine + 0.00280616 Reduced glutathione + 0.135407 GTP + 35.5403 H2O + 0.0792636 L-histidine + 0.241799 L-isoleucine + 0.00280616 potassium + 0.375389 L-leucine + 0.285438 L-lysine + 0.127801 L-methionine + 0.00280616 magnesium + 0.00280616 Mn2+ + 0.00280616 Menaquinone 8 + 0.00280616 NAD+ + 0.00280616 NADP+ + 0.0311453 phosphatidylethanolamine (dioctadecanoyl, n-C18:0) + 0.0311453 Phosphatidylglycerol (dioctadecanoyl, n-C18:0) + 0.154519 L-phenylalanine + 0.00280616 Protoheme + 0.184355 L-proline + Protein biosynthesis + 0.00280616 Putrescine + 0.00280616 Pyridoxal 5-phosphate + 0.00280616 Ubiquinone-8 + 0.00280616 Riboflavin + RNA transcription + 0.179456 L-serine + 0.00280616 Siroheme + 0.00280616 sulfate + 0.00280616 Spermidine + 0.00280616 5,6,7,8-Tetrahydrofolate + 0.00280616 Thiamine diphosphate + 0.211073 L-threonine + 0.0472019 L-tryptophan + 0.120677 L-tyrosine + 0.00280616 UDP-N-acetyl-alpha-D-glucosamine(2-) + 0.0250106 Undecaprenyl diphosphate + 0.0908319 UTP + 0.352233 L-valine + 0.00280616 Zinc -> 0.0250106 Peptidoglycan polymer (n-1 subunits) + 40 ADP + 0.00280616 apoprotein + Produced biomass + 0.00280616 Cobinamide + 0.00280616 5,6-Dimethylbenzimidazole + 40 H+ + 39.9972 phosphate + 0.484611 Diphosphate | cytosol | - | - | -
nitrite Reductase (NADH) | 5 H+ + 3 NADH + Nitrite -> 2 H2O + 3 NAD+ + Ammonium | cytosol | 1.7.1.15, 1.7.1.4 | Tepidimicrobiaceae_MAG_01__testmultiplegenomes.RAST.CDS.859 | -
Nitrite reductase (NADP) | 5 H+ + 3 NADPH + Nitrite -> 2 H2O + 3 NADP+ + Ammonium | cytosol | 1.7.1.4 | Tepidimicrobiaceae_MAG_01__testmultiplegenomes.RAST.CDS.859 | -